One subsystem of Latilactobacillus_curvatus_ELA214002_testmultiplegenomes (TheMEMOLab/SalmonMicrobialGenomeAtlas_SMGA), a genome-scale metabolic model of Latilactobacillus curvatus: 10 reactions and 9 genes.
The model file names no subsystems; reactions are grouped by the subsystem or pathway that their identifiers have in BiGG, VMH, KEGG or MetaCyc, so a group may be only a fragment of its pathway.

1. Mevalonate NADP plus oxidoreductase CoA acylating, EC 1.1.1.34
   2 H+ + 2 Nicotinamide adenine dinucleotide phosphate - reduced + Hydroxymethylglutaryl CoA → 2 Nicotinamide adenine dinucleotide phosphate + Coenzyme A + mev_R  (cytosol)
   Genes: Latilactobacillus_curvatus_ELA214002__testmultiplegenomes.RAST.CDS.1135

2. ATP R mevalonate 5 phosphotransferase, EC 2.7.1.36
   ATP + mev_R → ADP + H+ + R 5 Phosphomevalonate  (cytosol)
   Genes: Latilactobacillus_curvatus_ELA214002__testmultiplegenomes.RAST.CDS.54

3. ATP R 5 phosphomevalonate phosphotransferase, EC 2.7.4.2
   ATP + H+ + R 5 Phosphomevalonate → ADP + R 5 Diphosphomevalonate  (cytosol)
   Genes: Latilactobacillus_curvatus_ELA214002__testmultiplegenomes.RAST.CDS.52

4. ATP R 5 diphosphomevalonate carboxy lyase adding ATP isopentenyl diphosphate forming, EC 4.1.1.33
   ATP + R 5 Diphosphomevalonate → ADP + Phosphate + CO2 + Isopentenyl diphosphate  (cytosol)
   Genes: Latilactobacillus_curvatus_ELA214002__testmultiplegenomes.RAST.CDS.53

5. Isopentenyl diphosphate delta3 delta2 isomerase, EC 5.3.3.2
   Isopentenyl diphosphate ⇌ Dimethylallyl diphosphate  (cytosol)
   Genes: Latilactobacillus_curvatus_ELA214002__testmultiplegenomes.RAST.CDS.51

6. GPPSYN RXN, EC 2.5.1.1
   Isopentenyl diphosphate + Dimethylallyl diphosphate → H+ + Diphosphate + Geranyl diphosphate  (cytosol)
   Genes: unknown gene

7. Geranyl diphosphate isopentenyl diphosphate geranyltrans transferase, EC 2.5.1.10
   Isopentenyl diphosphate + Geranyl diphosphate → H+ + Diphosphate + Farnesyl diphosphate  (cytosol)
   Genes: Latilactobacillus_curvatus_ELA214002__testmultiplegenomes.RAST.CDS.475

8. 2E 6E farnesyl diphosphate isopentenyl diphosphate farnesyltranstransferase adding 4 isopentenyl units, EC 2.5.1.30
   4 Isopentenyl diphosphate + Farnesyl diphosphate → 4 H+ + 4 Diphosphate + All-trans-Heptaprenyl diphosphate  (cytosol)
   Genes: Latilactobacillus_curvatus_ELA214002__testmultiplegenomes.RAST.CDS.931 or Latilactobacillus_curvatus_ELA214002__testmultiplegenomes.RAST.CDS.930

9. 2E 6E farnesyl diphosphate isopentenyl diphosphate cistransferase adding 8 isopentenyl units, EC 2.5.1.31
   7 Isopentenyl diphosphate + Trans,trans,cis-Geranylgeranyl diphosphate → 7 H+ + 7 Diphosphate + Undecaprenyl diphosphate  (cytosol)
   Genes: unknown gene

10. ATP 4 Cytidine 5 diphospho 2 C methyl D erythritol 2 phosphotransferase, EC 2.7.1.148
   ATP + 4-(cytidine 5'-diphospho)-2-C-methyl-D-erythritol → ADP + H+ + 2-phospho-4-(cytidine 5'-diphospho)-2-C-methyl-D-erythritol  (cytosol)
   Genes: Latilactobacillus_curvatus_ELA214002__testmultiplegenomes.RAST.CDS.989

Subsystem: Terpenoid backbone biosynthesis